Biosynthesis of secondary metabolites - Mesorhizobium sp. Pch-S (part 3 of 3)
KEGG pathway mesp01110
Organism: Mesorhizobium sp. Pch-S (Prokaryotes > Bacteria > Alphaproteobacteria > Mesorhizobium)
Genes are placed on KEGG's reference pathway by orthology. The organism may not use every step.

## Further reactions
- L-Ornithine <=> Putrescine. L-Ornithine <=> Putrescine + CO2 (R00670, EC 4.1.1.17). Catalysed by ornithine decarboxylase: C1M53_18140, C1M53_22315.
- L-Ornithine <=> L-Proline. L-Ornithine <=> L-Proline + Ammonia (R00671, EC 4.3.1.12). Catalysed by ornithine cyclodeaminase: C1M53_04775, C1M53_19735.
- sn-Glycerol 3-phosphate <=> Glycerone phosphate. sn-Glycerol 3-phosphate + NAD+ <=> Glycerone phosphate + NADH + H+ (R00842, EC 1.1.1.94). Catalysed by glycerol-3-phosphate dehydrogenase (NAD(P)+): C1M53_12420.
- sn-Glycerol 3-phosphate <=> Glycerone phosphate. sn-Glycerol 3-phosphate + NADP+ <=> Glycerone phosphate + NADPH + H+ (R00844, EC 1.1.1.94). Catalysed by glycerol-3-phosphate dehydrogenase (NAD(P)+): C1M53_12420.
- sn-Glycerol 3-phosphate <=> Glycerone phosphate. sn-Glycerol 3-phosphate + FAD <=> Glycerone phosphate + FADH2 (R00848, EC 1.1.5.3). Catalysed by glycerol-3-phosphate dehydrogenase: C1M53_03770, C1M53_25355.
- sn-Glycerol 3-phosphate <=> 1-Acyl-sn-glycerol 3-phosphate. Acyl phosphate + sn-Glycerol 3-phosphate <=> 1-Acyl-sn-glycerol 3-phosphate + Orthophosphate (R12241, EC 2.3.1.275). Catalysed by acyl phosphate:glycerol-3-phosphate acyltransferase: C1M53_17855, C1M53_26795.
- D-Ribulose 5-phosphate <=> D-Xylulose 5-phosphate (R01529, EC 5.1.3.1). Catalysed by ribulose-phosphate 3-epimerase: C1M53_10675.
- 2-Polyprenyl-6-methoxyphenol <=> 2-Polyprenyl-6-methoxy-1,4-benzoquinone. 2-Polyprenyl-6-methoxyphenol + Oxygen <=> 2-Polyprenyl-6-methoxy-1,4-benzoquinone + H2O (R08773, EC 1.14.13.-). Catalysed by 2-octaprenyl-6-methoxyphenol hydroxylase: C1M53_12340, C1M53_27820.
- 2-Polyprenyl-6-methoxy-1,4-benzoquinone <=> 2-Polyprenyl-3-methyl-6-methoxy-1,4-benzoquinone. 2-Polyprenyl-6-methoxy-1,4-benzoquinone + S-Adenosyl-L-methionine <=> 2-Polyprenyl-3-methyl-6-methoxy-1,4-benzoquinone + S-Adenosyl-L-homocysteine (R08774). Catalysed by demethylmenaquinone methyltransferase / 2-methoxy-6-polyprenyl-1,4-benzoquinol methylase: C1M53_17580.
- D-Fructose 6-phosphate <=> D-Fructose 1,6-bisphosphate. ATP + D-Fructose 6-phosphate <=> ADP + D-Fructose 1,6-bisphosphate (R00756, EC 2.7.1.11). Catalysed by ATP-dependent phosphofructokinase / diphosphate-dependent phosphofructokinase: C1M53_03050.
- D-Fructose 1,6-bisphosphate <=> Glycerone phosphate + D-Glyceraldehyde 3-phosphate (R01068, EC 4.1.2.13). Catalysed by fructose-bisphosphate aldolase, class I: C1M53_14595.
- D-Glyceraldehyde 3-phosphate <=> Glycerone phosphate (R01015, EC 5.3.1.1). Catalysed by triosephosphate isomerase (TIM): C1M53_27110.
- D-Glyceraldehyde 3-phosphate <=> 3-Phospho-D-glyceroyl phosphate. D-Glyceraldehyde 3-phosphate + Orthophosphate + NAD+ <=> 3-Phospho-D-glyceroyl phosphate + NADH + H+ (R01061, EC 1.2.1.12). Catalysed by glyceraldehyde 3-phosphate dehydrogenase (phosphorylating): gap (C1M53_14615).
- D-Glyceraldehyde 3-phosphate + D-Fructose 6-phosphate <=> D-Erythrose 4-phosphate + D-Xylulose 5-phosphate. D-Fructose 6-phosphate + D-Glyceraldehyde 3-phosphate <=> D-Erythrose 4-phosphate + D-Xylulose 5-phosphate (R01067, EC 2.2.1.1). Catalysed by transketolase: tkt (C1M53_14620).
- D-Glyceraldehyde 3-phosphate + Sedoheptulose 7-phosphate <=> D-Xylulose 5-phosphate + D-Ribose 5-phosphate. Sedoheptulose 7-phosphate + D-Glyceraldehyde 3-phosphate <=> D-Ribose 5-phosphate + D-Xylulose 5-phosphate (R01641, EC 2.2.1.1). Catalysed by transketolase: tkt.
- D-Ribose 5-phosphate <=> 5-Phospho-alpha-D-ribose 1-diphosphate. ATP + D-Ribose 5-phosphate <=> AMP + 5-Phospho-alpha-D-ribose 1-diphosphate (R01049, EC 2.7.6.1). Catalysed by ribose-phosphate pyrophosphokinase: C1M53_20115.
- D-Ribose 5-phosphate <=> D-Ribulose 5-phosphate (R01056, EC 5.3.1.6). Catalysed by ribose 5-phosphate isomerase A: C1M53_28570.
- D-Glyceraldehyde 3-phosphate + Sedoheptulose 7-phosphate <=> D-Erythrose 4-phosphate + D-Fructose 6-phosphate. Sedoheptulose 7-phosphate + D-Glyceraldehyde 3-phosphate <=> D-Erythrose 4-phosphate + D-Fructose 6-phosphate (R08575, EC 2.2.1.2). Catalysed by transaldolase: fsa (C1M53_07670), fsa (C1M53_12735).
- D-Fructose 6-phosphate <=> D-Fructose 1,6-bisphosphate. Diphosphate + D-Fructose 6-phosphate <=> Orthophosphate + D-Fructose 1,6-bisphosphate (R00764, EC 2.7.1.90). Catalysed by ATP-dependent phosphofructokinase / diphosphate-dependent phosphofructokinase: C1M53_03050.
- 2-Oxoadipate <=> Glutaryl-CoA. 2-Oxoadipate + CoA + NAD+ <=> Glutaryl-CoA + CO2 + NADH + H+ (R01933, EC 1.2.1.-). Catalysed by dihydrolipoyl dehydrogenase: lpdA, C1M53_11955; 2-oxoglutarate dehydrogenase E2 component (dihydrolipoamide succinyltransferase): C1M53_11985.
- Indole <=> L-Tryptophan. L-Serine + Indole <=> L-Tryptophan + H2O (R00674, EC 4.2.1.20). Catalysed by tryptophan synthase alpha chain: C1M53_07575, C1M53_09950; tryptophan synthase beta chain: trpB; tryptophan synthase beta chain: trpB.
- L-Arginine <=> Urea + L-Ornithine. L-Arginine + H2O <=> L-Ornithine + Urea (R00551, EC 3.5.3.1). Catalysed by arginase: rocF (C1M53_04780), C1M53_10070, C1M53_20785.
- L-Arginine <=> L-Citrulline. L-Arginine + H2O <=> L-Citrulline + Ammonia (R00552, EC 3.5.3.6). Catalysed by arginine deiminase: C1M53_16205.
- Agmatine <=> Putrescine. Agmatine + H2O <=> Putrescine + Urea (R01157, EC 3.5.3.11). Catalysed by agmatinase: C1M53_17850, speB (C1M53_29080).
- Agmatine <=> N-Carbamoylputrescine. Agmatine + H2O <=> N-Carbamoylputrescine + Ammonia (R01416, EC 3.5.3.12). Catalysed by agmatine deiminase: aguA (C1M53_07160), C1M53_17175, C1M53_17180.
- Propanoyl-CoA <=> (S)-Methylmalonyl-CoA. ATP + Propanoyl-CoA + HCO3- <=> ADP + Orthophosphate + (S)-Methylmalonyl-CoA (R01859, EC 6.4.1.3). Catalysed by propionyl-CoA carboxylase alpha subunit: C1M53_25925; propionyl-CoA carboxylase beta subunit: C1M53_28270.
- Prephenate <=> 3-(4-Hydroxyphenyl)pyruvate. Prephenate + NAD+ <=> 3-(4-Hydroxyphenyl)pyruvate + CO2 + NADH + H+ (R01728, EC 1.3.1.12). Catalysed by cyclohexadieny/prephenate dehydrogenase: C1M53_14225.
- Isocitrate <=> Oxalosuccinate. Isocitrate + NADP+ <=> Oxalosuccinate + NADPH + H+ (R01899, EC 1.1.1.42). Catalysed by isocitrate dehydrogenase: C1M53_31130.
- Oxalosuccinate <=> 2-Oxoglutarate. Oxalosuccinate <=> 2-Oxoglutarate + CO2 (R00268, EC 1.1.1.42). Catalysed by isocitrate dehydrogenase: C1M53_31130.
- (S)-Malate <=> Fumarate. (S)-Malate <=> Fumarate + H2O (R01082, EC 4.2.1.2). Catalysed by fumarate hydratase, class II: fumC (C1M53_25465).
- D-Glucose 1-phosphate <=> alpha-D-Glucose 6-phosphate (R00959, EC 5.4.2.2). Catalysed by phosphoglucomutase: C1M53_01060; phosphomannomutase / phosphoglucomutase: C1M53_01000.
- alpha-D-Glucose 6-phosphate <=> beta-D-Glucose 6-phosphate (R02739, EC 5.3.1.9). Catalysed by glucose-6-phosphate isomerase: C1M53_09200.
- beta-D-Glucose 6-phosphate <=> D-Glucono-1,5-lactone 6-phosphate. beta-D-Glucose 6-phosphate + NADP+ <=> D-Glucono-1,5-lactone 6-phosphate + NADPH + H+ (R02736, EC 1.1.1.363, 1.1.1.49). Catalysed by glucose-6-phosphate 1-dehydrogenase: zwf (C1M53_05340), zwf (C1M53_09180).
- D-Glucono-1,5-lactone 6-phosphate <=> 6-Phospho-D-gluconate. D-Glucono-1,5-lactone 6-phosphate + H2O <=> 6-Phospho-D-gluconate (R02035, EC 3.1.1.31). Catalysed by 6-phosphogluconolactonase: pgl (C1M53_05345).
- 6-Phospho-D-gluconate <=> D-Ribulose 5-phosphate. 6-Phospho-D-gluconate + NADP+ <=> D-Ribulose 5-phosphate + CO2 + NADPH + H+ (R01528, EC 1.1.1.44). Catalysed by 6-phosphogluconate dehydrogenase: gnd (C1M53_09185), C1M53_16675.
- 6-Phospho-D-gluconate <=> D-Ribulose 5-phosphate. 6-Phospho-D-gluconate + NAD+ <=> D-Ribulose 5-phosphate + CO2 + NADH + H+ (R10221, EC 1.1.1.343). Catalysed by 6-phosphogluconate dehydrogenase: gnd, C1M53_16675.
- beta-D-Glucose 6-phosphate <=> D-Glucono-1,5-lactone 6-phosphate. beta-D-Glucose 6-phosphate + NAD+ <=> D-Glucono-1,5-lactone 6-phosphate + NADH + H+ (R10907, EC 1.1.1.363). Catalysed by glucose-6-phosphate 1-dehydrogenase: zwf.
- alpha-D-Glucose 6-phosphate <=> beta-D-Fructose 6-phosphate (R02740, EC 5.3.1.9). Catalysed by glucose-6-phosphate isomerase: C1M53_09200.
- alpha-D-Glucose 6-phosphate <=> D-Fructose 6-phosphate (R13199, EC 5.3.1.9). Catalysed by glucose-6-phosphate isomerase: C1M53_09200.
- D-Glucose 1-phosphate <=> D-Glucose 6-phosphate (R08639, EC 5.4.2.2). Catalysed by phosphoglucomutase: C1M53_01060; phosphomannomutase / phosphoglucomutase: C1M53_01000.
- D-Glucose 6-phosphate <=> D-Glucose. ATP + D-Glucose <=> ADP + D-Glucose 6-phosphate (R00299, EC 2.7.1.2). Catalysed by glucokinase: C1M53_10475.
- D-Gluconic acid <=> 6-Phospho-D-gluconate. ATP + D-Gluconic acid <=> ADP + 6-Phospho-D-gluconate (R01737, EC 2.7.1.12). Catalysed by gluconokinase: C1M53_22035.
- D-Glucose <=> D-Glucono-1,5-lactone. D-Glucose + Ubiquinone <=> D-Glucono-1,5-lactone + Ubiquinol (R06620, EC 1.1.5.2). Catalysed by quinoprotein glucose dehydrogenase: C1M53_07520.
- D-Glucose 6-phosphate <=> D-Fructose 6-phosphate (R00771, EC 5.3.1.9). Catalysed by glucose-6-phosphate isomerase: C1M53_09200.
- 1D-myo-Inositol 3-phosphate <=> myo-Inositol. 1D-myo-Inositol 3-phosphate + H2O <=> myo-Inositol + Orthophosphate (R01187, EC 3.1.3.25). Catalysed by myo-inositol-1(or 4)-monophosphatase: C1M53_13500, C1M53_25660.
- myo-Inositol <=> 2,4,6/3,5-Pentahydroxycyclohexanone. myo-Inositol + NAD+ <=> 2,4,6/3,5-Pentahydroxycyclohexanone + NADH + H+ (R01183, EC 1.1.1.18). Catalysed by myo-inositol 2-dehydrogenase / D-chiro-inositol 1-dehydrogenase: iolG (C1M53_10135).
- Starch <=> D-Glucose 1-phosphate. Starch + Orthophosphate <=> Amylose + D-Glucose 1-phosphate (R02111, EC 2.4.1.1). Catalysed by glycogen phosphorylase: C1M53_01080.
- L-Homoserine <=> O-Succinyl-L-homoserine. Succinyl-CoA + L-Homoserine <=> CoA + O-Succinyl-L-homoserine (R01777, EC 2.3.1.46). Catalysed by homoserine O-acetyltransferase/O-succinyltransferase: C1M53_09130; homoserine O-succinyltransferase/O-acetyltransferase: C1M53_14215.
- Succinate <=> Succinyl-CoA. ATP + Succinate + CoA <=> ADP + Orthophosphate + Succinyl-CoA (R00405, EC 6.2.1.5). Catalysed by succinyl-CoA synthetase alpha subunit: C1M53_11995; succinyl-CoA synthetase beta subunit: C1M53_12005.
- Succinate <=> Fumarate. Quinone + Succinate <=> Hydroquinone + Fumarate (R02164, EC 1.3.5.1). Catalysed by succinate dehydrogenase flavoprotein subunit: C1M53_12295; succinate dehydrogenase iron-sulfur subunit: C1M53_12305; succinate dehydrogenase membrane anchor subunit: sdhD (C1M53_12290).
- L-Threonine <=> Glycine. L-Threonine <=> Glycine + Acetaldehyde (R00751, EC 4.1.2.48). Catalysed by threonine aldolase: C1M53_17925.
- L-Threonine <=> 2-Oxobutanoate. L-Threonine <=> 2-Oxobutanoate + Ammonia (R00996, EC 4.3.1.19). Catalysed by threonine dehydratase: C1M53_02285, eutB, C1M53_14310, C1M53_29770, C1M53_30350.
- beta-Citronellol <=> (R)-(+)-Citronellal. beta-Citronellol + NAD+ <=> (R)-(+)-Citronellal + NADH + H+ (R10125, EC 1.1.1.-). Catalysed by citronellol/citronellal dehydrogenase: C1M53_20815.
- Penicillin <=> 6-Aminopenicillanate. Penicillin + H2O <=> Carboxylate + 6-Aminopenicillanate (R02170, EC 3.5.1.11). Catalysed by penicillin G amidase: C1M53_09720.
- Penicillin <=> Penicilloic acid. Penicillin + H2O <=> Penicilloic acid (R06363, EC 3.5.2.6). Catalysed by beta-lactamase class A: C1M53_09905.
- Fe-coproporphyrin III <=> Coproporphyrin III. Fe-coproporphyrin III + 2 H+ <=> Coproporphyrin III + Fe2+ (R11329, EC 4.99.1.9). Catalysed by protoporphyrin/coproporphyrin ferrochelatase: C1M53_17980.
- Aminofructose 6-phosphate <=> Iminoerythrose 4-phosphate. Aminofructose 6-phosphate + D-Ribose 5-phosphate <=> Iminoerythrose 4-phosphate + Sedoheptulose 7-phosphate (R06590, EC 2.2.1.1). Catalysed by transketolase: tkt.
- AMP <=> ADP. ATP + AMP <=> 2 ADP (R00127, EC 2.7.4.3). Catalysed by adenylate kinase: C1M53_29820.
- IMP <=> 1-(5'-Phosphoribosyl)-5-formamido-4-imidazolecarboxamide. IMP + H2O <=> 1-(5'-Phosphoribosyl)-5-formamido-4-imidazolecarboxamide (R01127, EC 3.5.4.10). Catalysed by phosphoribosylaminoimidazolecarboxamide formyltransferase / IMP cyclohydrolase: purH (C1M53_12635).
- IMP <=> Xanthosine 5'-phosphate. IMP + NAD+ + H2O <=> Xanthosine 5'-phosphate + NADH + H+ (R01130, EC 1.1.1.205). Catalysed by IMP dehydrogenase: C1M53_27850.
- Xanthosine 5'-phosphate <=> Xanthine. Xanthosine 5'-phosphate + Diphosphate <=> Xanthine + 5-Phospho-alpha-D-ribose 1-diphosphate (R02142, EC 2.4.2.22, 2.4.2.8). Catalysed by hypoxanthine phosphoribosyltransferase: hpt (C1M53_14250); xanthine phosphoribosyltransferase: C1M53_30535.
- Xanthosine 5'-phosphate <=> Xanthosine. Xanthosine 5'-phosphate + H2O <=> Xanthosine + Orthophosphate (R02719, EC 3.1.3.5). Catalysed by 5'/3'-nucleotidase: C1M53_29350; 5'-nucleotidase / UDP-sugar diphosphatase: C1M53_17985.
- Xanthosine <=> Xanthine. Xanthosine + Orthophosphate <=> Xanthine + alpha-D-Ribose 1-phosphate (R02297, EC 2.4.2.1). Catalysed by purine-nucleoside phosphorylase: C1M53_17555.
- L-Asparagine <=> L-Aspartate. L-Asparagine + H2O <=> L-Aspartate + Ammonia (R00485, EC 3.5.1.1). Catalysed by L-asparaginase / beta-aspartyl-peptidase: C1M53_06090.
- Sulfate <=> Adenylyl sulfate. ATP + Sulfate <=> Diphosphate + Adenylyl sulfate (R00529, EC 2.7.7.4). Catalysed by bifunctional enzyme CysN/CysC: C1M53_01125; sulfate adenylyltransferase subunit 2: C1M53_01130.
- L-Asparagine <=> L-Aspartate. ATP + L-Aspartate + L-Glutamine + H2O <=> AMP + Diphosphate + L-Asparagine + L-Glutamate (R00578, EC 6.3.5.4). Catalysed by asparagine synthase (glutamine-hydrolysing): asnB (C1M53_16470), C1M53_20955.
- N-Acetylornithine <=> L-Ornithine. N-Acetylornithine + H2O <=> Acetate + L-Ornithine (R00669, EC 3.5.1.16). Catalysed by acetylornithine deacetylase: C1M53_02480, argE (C1M53_02590), C1M53_12965.
- Ethanol <=> Acetaldehyde. Ethanol + NAD+ <=> Acetaldehyde + NADH + H+ (R00754, EC 1.1.1.1). Catalysed by alcohol dehydrogenase: C1M53_29005; S-(hydroxymethyl)glutathione dehydrogenase / alcohol dehydrogenase: C1M53_18870; alcohol dehydrogenase, propanol-preferring: C1M53_29005, C1M53_16150.
- 5-Phosphoribosylamine <=> 5-Phospho-alpha-D-ribose 1-diphosphate. 5-Phosphoribosylamine + Diphosphate + L-Glutamate <=> L-Glutamine + 5-Phospho-alpha-D-ribose 1-diphosphate + H2O (R01072, EC 2.4.2.14). Catalysed by amidophosphoribosyltransferase: C1M53_00280.
- L-Leucine <=> 4-Methyl-2-oxopentanoate. L-Leucine + 2-Oxoglutarate <=> 4-Methyl-2-oxopentanoate + L-Glutamate (R01090, EC 2.6.1.42). Catalysed by branched-chain amino acid aminotransferase: C1M53_00915, C1M53_20185, C1M53_23590.
- Butanoyl-CoA <=> Crotonoyl-CoA. Butanoyl-CoA + FAD <=> FADH2 + Crotonoyl-CoA (R01175, EC 1.3.8.7). Catalysed by acyl-CoA dehydrogenase: C1M53_02990, C1M53_14735, C1M53_17695.
- alpha-D-Glucose <=> beta-D-Glucose (R01602, EC 5.1.3.3). Catalysed by aldose 1-epimerase: C1M53_24660, C1M53_30590.
- beta-D-Glucose <=> beta-D-Glucose 6-phosphate. ATP + beta-D-Glucose <=> ADP + beta-D-Glucose 6-phosphate (R01600, EC 2.7.1.2). Catalysed by glucokinase: C1M53_10475.
- Apo-[acyl-carrier protein] <=> Acyl-carrier protein. CoA + Apo-[acyl-carrier protein] <=> Adenosine 3',5'-bisphosphate + Acyl-carrier protein (R01625, EC 2.7.8.7). Catalysed by holo-[acyl-carrier protein] synthase: C1M53_00520.
- alpha-D-Glucose <=> alpha-D-Glucose 6-phosphate. ATP + alpha-D-Glucose <=> ADP + alpha-D-Glucose 6-phosphate (R01786, EC 2.7.1.2). Catalysed by glucokinase: C1M53_10475.
- (S)-3-Hydroxybutanoyl-CoA <=> Acetoacetyl-CoA. (S)-3-Hydroxybutanoyl-CoA + NAD+ <=> Acetoacetyl-CoA + NADH + H+ (R01975, EC 1.1.1.35). Catalysed by 3-hydroxyacyl-CoA dehydrogenase / enoyl-CoA hydratase / 3-hydroxybutyryl-CoA epimerase: C1M53_06050.
- N-Acetylornithine <=> N-Acetyl-L-glutamate 5-semialdehyde. N-Acetylornithine + 2-Oxoglutarate <=> N-Acetyl-L-glutamate 5-semialdehyde + L-Glutamate (R02283, EC 2.6.1.11). Catalysed by acetylornithine/N-succinyldiaminopimelate aminotransferase: C1M53_05835.
- Prunasin <=> Mandelonitrile. Prunasin + H2O <=> Mandelonitrile + D-Glucose (R02558, EC 3.2.1.21). Catalysed by beta-glucosidase: C1M53_08520, C1M53_18195.
- Long-chain alcohol <=> Wax ester. Long-chain acyl-CoA + Long-chain alcohol <=> CoA + Wax ester (R13459, EC 2.3.1.75). Catalysed by wax synthase / diacylglycerol O-acyltransferase: C1M53_29030.
- (R,R)-Butane-2,3-diol <=> (R)-Acetoin. (R,R)-Butane-2,3-diol + NAD+ <=> (R)-Acetoin + NADH + H+ (R02946, EC 1.1.1.4). Catalysed by meso-butanediol dehydrogenase / (S,S)-butanediol dehydrogenase / diacetyl reductase: C1M53_17390.
- Prunasin <=> Amygdalin. Prunasin + D-Glucose <=> Amygdalin + H2O (R02985, EC 3.2.1.21). Catalysed by beta-glucosidase: C1M53_08520, C1M53_18195.
- (S)-3-Hydroxybutanoyl-CoA <=> Crotonoyl-CoA. (S)-3-Hydroxybutanoyl-CoA <=> Crotonoyl-CoA + H2O (R03026, EC 4.2.1.17). Catalysed by enoyl-CoA hydratase: C1M53_01875; 3-hydroxyacyl-CoA dehydrogenase / enoyl-CoA hydratase / 3-hydroxybutyryl-CoA epimerase: C1M53_06050.
- (S)-2-Methylbutanoyl-CoA <=> 2-Methylbut-2-enoyl-CoA. (S)-2-Methylbutanoyl-CoA + Acceptor <=> 2-Methylbut-2-enoyl-CoA + Reduced acceptor (R03172, EC 1.3.8.7). Catalysed by acyl-CoA dehydrogenase: C1M53_02990, C1M53_14735, C1M53_17695.
- Links (S)-2-Methylbutanoyl-CoA and CoA. (S)-2-Methylbutanoyl-CoA + Enzyme N6-(dihydrolipoyl)lysine <=> CoA + [Dihydrolipoyllysine-residue (2-methylpropanoyl)transferase] S-(2-methylbutanoyl)dihydrolipoyllysine (R03174, EC 2.3.1.168). Catalysed by 2-oxoisovalerate dehydrogenase E2 component (dihydrolipoyl transacylase): C1M53_11680.
- (S,S)-Butane-2,3-diol <=> (S)-Acetoin. (S,S)-Butane-2,3-diol + NAD+ <=> (S)-Acetoin + NADH + H+ (R03707, EC 1.1.1.76). Catalysed by meso-butanediol dehydrogenase / (S,S)-butanediol dehydrogenase / diacetyl reductase: C1M53_17390.
- 5-Phosphoribosylamine <=> 5'-Phosphoribosylglycinamide. ATP + 5-Phosphoribosylamine + Glycine <=> ADP + Orthophosphate + 5'-Phosphoribosylglycinamide (R04144, EC 6.3.4.13). Catalysed by phosphoribosylamine---glycine ligase: C1M53_01680.
- 5'-Phosphoribosylglycinamide <=> 5'-Phosphoribosyl-N-formylglycinamide. 10-Formyltetrahydrofolate + 5'-Phosphoribosylglycinamide <=> Tetrahydrofolate + 5'-Phosphoribosyl-N-formylglycinamide (R04325, EC 2.1.2.2). Catalysed by phosphoribosylglycinamide formyltransferase 1: C1M53_26220.
- 5'-Phosphoribosyl-N-formylglycinamide <=> 2-(Formamido)-N1-(5'-phosphoribosyl)acetamidine. ATP + 5'-Phosphoribosyl-N-formylglycinamide + L-Glutamine + H2O <=> ADP + Orthophosphate + 2-(Formamido)-N1-(5'-phosphoribosyl)acetamidine + L-Glutamate (R04463, EC 6.3.5.3). Catalysed by phosphoribosylformylglycinamidine synthase subunit PurS: C1M53_31010; phosphoribosylformylglycinamidine synthase subunit PurQ / glutaminase: C1M53_31015; phosphoribosylformylglycinamidine synthase subunit PurL: C1M53_31045.
- 2-(Formamido)-N1-(5'-phosphoribosyl)acetamidine <=> Aminoimidazole ribotide. ATP + 2-(Formamido)-N1-(5'-phosphoribosyl)acetamidine <=> ADP + Orthophosphate + Aminoimidazole ribotide (R04208, EC 6.3.3.1). Catalysed by phosphoribosylformylglycinamidine cyclo-ligase: C1M53_26225.
- Aminoimidazole ribotide <=> 5-Carboxyamino-1-(5-phospho-D-ribosyl)imidazole. ATP + Aminoimidazole ribotide + HCO3- <=> ADP + Orthophosphate + 5-Carboxyamino-1-(5-phospho-D-ribosyl)imidazole (R07404, EC 6.3.4.18). Catalysed by 5-(carboxyamino)imidazole ribonucleotide synthase: C1M53_14435.
- 5-Carboxyamino-1-(5-phospho-D-ribosyl)imidazole <=> 1-(5-Phospho-D-ribosyl)-5-amino-4-imidazolecarboxylate (R07405, EC 5.4.99.18). Catalysed by 5-(carboxyamino)imidazole ribonucleotide mutase: purE (C1M53_14440).
- 1-(5-Phospho-D-ribosyl)-5-amino-4-imidazolecarboxylate <=> 1-(5'-Phosphoribosyl)-5-amino-4-(N-succinocarboxamide)-imidazole. ATP + 1-(5-Phospho-D-ribosyl)-5-amino-4-imidazolecarboxylate + L-Aspartate <=> ADP + Orthophosphate + 1-(5'-Phosphoribosyl)-5-amino-4-(N-succinocarboxamide)-imidazole (R04591, EC 6.3.2.6). Catalysed by phosphoribosylaminoimidazole-succinocarboxamide synthase: C1M53_02050, C1M53_31005.
- 1-(5'-Phosphoribosyl)-5-amino-4-(N-succinocarboxamide)-imidazole <=> 1-(5'-Phosphoribosyl)-5-amino-4-imidazolecarboxamide. 1-(5'-Phosphoribosyl)-5-amino-4-(N-succinocarboxamide)-imidazole <=> Fumarate + 1-(5'-Phosphoribosyl)-5-amino-4-imidazolecarboxamide (R04559, EC 4.3.2.2). Catalysed by adenylosuccinate lyase: C1M53_30965.
- 1-(5'-Phosphoribosyl)-5-amino-4-imidazolecarboxamide <=> 1-(5'-Phosphoribosyl)-5-formamido-4-imidazolecarboxamide. 10-Formyltetrahydrofolate + 1-(5'-Phosphoribosyl)-5-amino-4-imidazolecarboxamide <=> Tetrahydrofolate + 1-(5'-Phosphoribosyl)-5-formamido-4-imidazolecarboxamide (R04560, EC 2.1.2.3). Catalysed by phosphoribosylaminoimidazolecarboxamide formyltransferase / IMP cyclohydrolase: purH.
- (2S,3S)-3-Hydroxy-2-methylbutanoyl-CoA <=> 2-Methylacetoacetyl-CoA. (2S,3S)-3-Hydroxy-2-methylbutanoyl-CoA + NAD+ <=> 2-Methylacetoacetyl-CoA + NADH + H+ (R04203, EC 1.1.1.35). Catalysed by 3-hydroxyacyl-CoA dehydrogenase / enoyl-CoA hydratase / 3-hydroxybutyryl-CoA epimerase: C1M53_06050.
- (2S,3S)-3-Hydroxy-2-methylbutanoyl-CoA <=> 2-Methylbut-2-enoyl-CoA. (2S,3S)-3-Hydroxy-2-methylbutanoyl-CoA <=> 2-Methylbut-2-enoyl-CoA + H2O (R04204, EC 4.2.1.17). Catalysed by enoyl-CoA hydratase: C1M53_01875; 3-hydroxyacyl-CoA dehydrogenase / enoyl-CoA hydratase / 3-hydroxybutyryl-CoA epimerase: C1M53_06050.
- 2-Octaprenyl-6-methoxy-1,4-benzoquinone <=> 2-Octaprenyl-3-methyl-6-methoxy-1,4-benzoquinone. 2-Octaprenyl-6-methoxy-1,4-benzoquinone + S-Adenosyl-L-methionine <=> 2-Octaprenyl-3-methyl-6-methoxy-1,4-benzoquinone + S-Adenosyl-L-homocysteine (R04990). Catalysed by demethylmenaquinone methyltransferase / 2-methoxy-6-polyprenyl-1,4-benzoquinol methylase: C1M53_17580.
- 2-Octaprenyl-3-methyl-5-hydroxy-6-methoxy-1,4-benzoquinone <=> Ubiquinone-8. 2-Octaprenyl-3-methyl-5-hydroxy-6-methoxy-1,4-benzoquinone + S-Adenosyl-L-methionine <=> Ubiquinone-8 + S-Adenosyl-L-homocysteine (R05614, EC 2.1.1.64). Catalysed by 2-polyprenyl-6-hydroxyphenyl methylase / 3-demethylubiquinone-9 3-methyltransferase: C1M53_15135.
- meso-2,3-Butanediol <=> (R)-Acetoin. meso-2,3-Butanediol + NAD+ <=> (R)-Acetoin + NADH + H+ (R10505, EC 1.1.1.-). Catalysed by meso-butanediol dehydrogenase / (S,S)-butanediol dehydrogenase / diacetyl reductase: C1M53_17390.
- UDP-glucose <=> D-Glucose 1-phosphate. UTP + D-Glucose 1-phosphate <=> Diphosphate + UDP-glucose (R00289, EC 2.7.7.9). Catalysed by UTP--glucose-1-phosphate uridylyltransferase: C1M53_12885, galU (C1M53_17955).
- D-Fructose <=> D-Fructose 6-phosphate. ATP + D-Fructose <=> ADP + D-Fructose 6-phosphate (R00760, EC 2.7.1.4). Catalysed by fructokinase: C1M53_01110.
- Sucrose <=> D-Fructose. Sucrose + H2O <=> D-Fructose + D-Glucose (R00801, EC 3.2.1.20). Catalysed by alpha-glucosidase: C1M53_01045, C1M53_03105.
- UDP-glucose <=> alpha,alpha'-Trehalose 6-phosphate. UDP-glucose + alpha-D-Glucose 6-phosphate <=> UDP + alpha,alpha'-Trehalose 6-phosphate (R02737, EC 2.4.1.15). Catalysed by trehalose 6-phosphate synthase/phosphatase: C1M53_30715.
- alpha,alpha'-Trehalose 6-phosphate <=> alpha,alpha-Trehalose. alpha,alpha'-Trehalose 6-phosphate + H2O <=> alpha,alpha-Trehalose + Orthophosphate (R02778, EC 3.1.3.12). Catalysed by trehalose 6-phosphate synthase/phosphatase: C1M53_30715.
- (S)-3-Methyl-2-oxopentanoic acid + Enzyme N6-(lipoyl)lysine <=> [Dihydrolipoyllysine-residue (2-methylpropanoyl)transferase] S-(2-methylbutanoyl)dihydrolipoyllysine + CO2 (R04225, EC 1.2.4.4). Catalysed by 2-oxoisovalerate dehydrogenase E1 component subunit alpha: C1M53_11670; 2-oxoisovalerate dehydrogenase E1 component subunit beta: C1M53_11675.
- Enzyme N6-(dihydrolipoyl)lysine + NAD+ <=> Enzyme N6-(lipoyl)lysine + NADH + H+ (R07618, EC 1.8.1.4). Catalysed by dihydrolipoyl dehydrogenase: lpdA, C1M53_11955.

## Other genes on the map
- C1M53_01300: pyruvate, phosphate dikinase [K01006; EC 2.7.9.1]
- C1M53_29610: phosphate acyltransferase PlsX [K03621; EC 2.3.1.274]
- aguB (C1M53_07140): N-carbamoylputrescine amidase [K12251; EC 3.5.1.53]
- aguB (C1M53_17170): N-carbamoylputrescine amidase [K12251; EC 3.5.1.53]

## Modules complete in this genome
- Valine/isoleucine biosynthesis, pyruvate => valine / 2-oxobutanoate => isoleucine (M00019)
- Cysteine biosynthesis, serine => cysteine (M00021)
- Shikimate pathway, phosphoenolpyruvate + erythrose-4P => chorismate (M00022)
- Tryptophan biosynthesis, chorismate => tryptophan (M00023)
- Histidine biosynthesis, PRPP => histidine (M00026)
- Glyoxylate cycle (M00012)
- Threonine biosynthesis, aspartate => homoserine => threonine (M00018)
- Leucine biosynthesis, 2-oxoisovalerate => 2-oxoisocaproate (M00432)

## Related pathways
- Glycolysis / Gluconeogenesis; Citrate cycle (TCA cycle); Pentose phosphate pathway; Ascorbate and aldarate metabolism; Ubiquinone and other terpenoid-quinone biosynthesis; Arginine biosynthesis; Purine metabolism; Alanine, aspartate and glutamate metabolism; Glycine, serine and threonine metabolism; Monobactam biosynthesis; Cysteine and methionine metabolism; Valine, leucine and isoleucine degradation; Valine, leucine and isoleucine biosynthesis; Lysine biosynthesis; Penicillin and cephalosporin biosynthesis; Carbapenem biosynthesis; Histidine metabolism; Tryptophan metabolism; Phenylalanine, tyrosine and tryptophan biosynthesis; Novobiocin biosynthesis; Phenazine biosynthesis; Phosphonate and phosphinate metabolism; Cyanoamino acid metabolism; Starch and sucrose metabolism; Streptomycin biosynthesis; Glycerophospholipid metabolism; Glyoxylate and dicarboxylate metabolism; Butanoate metabolism; Riboflavin metabolism; Pantothenate and CoA biosynthesis; Porphyrin metabolism; Terpenoid backbone biosynthesis; Biosynthesis of various other secondary metabolites; Biosynthesis of various antibiotics; Biosynthesis of various plant secondary metabolites; Biosynthesis of enediyne antibiotics
